A KEGG organism pathway
Organism: Treponema pallidum subsp. pallidum Chicago (Prokaryotes > Bacteria > Spirochaetota > Treponema)
The steps and any description are KEGG's general ones. This genome's genes are matched to them by orthology.

Reaction sequence 1 (genes listed for only part of it):
(1) D-Glyceraldehyde 3-phosphate + Pyruvate <=> 1-Deoxy-D-xylulose 5-phosphate. Pyruvate + D-Glyceraldehyde 3-phosphate <=> 1-Deoxy-D-xylulose 5-phosphate + CO2 (R05636, EC 2.2.1.7). Catalysed by 1-deoxy-D-xylulose-5-phosphate synthase: dxs (TPChic_0824).
(2) 1-Deoxy-D-xylulose 5-phosphate <=> 2-C-Methyl-D-erythritol 4-phosphate. 2-C-Methyl-D-erythritol 4-phosphate + NADP+ <=> 1-Deoxy-D-xylulose 5-phosphate + NADPH + H+ (R05688, EC 1.1.1.267). Catalysed by 1-deoxy-D-xylulose-5-phosphate reductoisomerase: dxr (TPChic_0601).
(3) 2-C-Methyl-D-erythritol 4-phosphate <=> 4-(Cytidine 5'-diphospho)-2-C-methyl-D-erythritol. 2-C-Methyl-D-erythritol 4-phosphate + CTP <=> 4-(Cytidine 5'-diphospho)-2-C-methyl-D-erythritol + Diphosphate (R05633, EC 2.7.7.60). Catalysed by 2-C-methyl-D-erythritol 4-phosphate cytidylyltransferase / 2-C-methyl-D-erythritol 2,4-cyclodiphosphate synthase: TPChic_0512.
(4) 4-(Cytidine 5'-diphospho)-2-C-methyl-D-erythritol <=> 2-Phospho-4-(cytidine 5'-diphospho)-2-C-methyl-D-erythritol. 4-(Cytidine 5'-diphospho)-2-C-methyl-D-erythritol + ATP <=> 2-Phospho-4-(cytidine 5'-diphospho)-2-C-methyl-D-erythritol + ADP (R05634, EC 2.7.1.148). Catalysed by 4-diphosphocytidyl-2-C-methyl-D-erythritol kinase: ispE (TPChic_0371).
(5) 2-Phospho-4-(cytidine 5'-diphospho)-2-C-methyl-D-erythritol <=> 2-C-Methyl-D-erythritol 2,4-cyclodiphosphate. 2-Phospho-4-(cytidine 5'-diphospho)-2-C-methyl-D-erythritol <=> 2-C-Methyl-D-erythritol 2,4-cyclodiphosphate + CMP (R05637, EC 4.6.1.12). Catalysed by 2-C-methyl-D-erythritol 4-phosphate cytidylyltransferase / 2-C-methyl-D-erythritol 2,4-cyclodiphosphate synthase: TPChic_0512.
(6) 2-C-Methyl-D-erythritol 2,4-cyclodiphosphate <=> 1-Hydroxy-2-methyl-2-butenyl 4-diphosphate. 2-C-Methyl-D-erythritol 2,4-cyclodiphosphate + 2 Reduced ferredoxin <=> 1-Hydroxy-2-methyl-2-butenyl 4-diphosphate + H2O + 2 Oxidized ferredoxin (R08689, EC 1.17.7.1). Catalysed by (E)-4-hydroxy-3-methylbut-2-enyl-diphosphate synthase: ispG (TPChic_0446). Alternatively: 1-Hydroxy-2-methyl-2-butenyl 4-diphosphate + H2O + Oxidized flavodoxin <=> 2-C-Methyl-D-erythritol 2,4-cyclodiphosphate + Reduced flavodoxin (R10859, EC 1.17.7.3). Catalysed by (E)-4-hydroxy-3-methylbut-2-enyl-diphosphate synthase: ispG.
(7) 1-Hydroxy-2-methyl-2-butenyl 4-diphosphate <=> Isopentenyl diphosphate. 1-Hydroxy-2-methyl-2-butenyl 4-diphosphate + 2 Reduced ferredoxin + 2 H+ <=> Isopentenyl diphosphate + 2 Oxidized ferredoxin + H2O (R05884, EC 1.17.7.4). Catalysed by 4-hydroxy-3-methylbut-2-en-1-yl diphosphate reductase: ispH (TPChic_0547).
(8) Isopentenyl diphosphate <=> Dimethylallyl diphosphate. Reaction R01123. No gene is listed for this step.

Further reactions:
* L-Glutamate <=> L-Glutamyl-tRNA(Glu). tRNA(Glu) + L-Glutamate + ATP <=> L-Glutamyl-tRNA(Glu) + Diphosphate + AMP (R05578, EC 6.1.1.17). Catalysed by glutamyl-tRNA synthetase: gltX (TPChic_0673).
* 2-Phosphoglycolate <=> Glycolate. 2-Phosphoglycolate + H2O <=> Glycolate + Orthophosphate (R01334, EC 3.1.3.18). Catalysed by phosphoglycolate phosphatase: TPChic_0554.
* Riboflavin <=> FMN. ATP + Riboflavin <=> ADP + FMN (R00549, EC 2.7.1.26). Catalysed by riboflavin kinase / FMN adenylyltransferase: TPChic_0888.
* FMN <=> FAD. ATP + FMN <=> Diphosphate + FAD (R00161, EC 2.7.7.2). Catalysed by riboflavin kinase / FMN adenylyltransferase: TPChic_0888.
* Anthraniloyl-CoA <=> 2-Methylquinolin-4-ol. Anthraniloyl-CoA + 2 Malonyl-CoA <=> 2-Methylquinolin-4-ol + 3 CO2 + 3 CoA (R12049, EC 2.3.1.-). Catalysed by acyl carrier protein: acpP (TPChic_0808).
* L-Methionine <=> S-Adenosyl-L-methionine. Orthophosphate + Diphosphate + S-Adenosyl-L-methionine <=> ATP + L-Methionine + H2O (R00177, EC 2.5.1.6). Catalysed by S-adenosylmethionine synthetase: metK (TPChic_0794).
* Amylose <=> Starch (R02110, EC 2.4.1.18). Catalysed by 1,4-alpha-glucan branching enzyme: TPChic_0358.
* Phenylpyruvate <=> L-Phenylalanine. L-Phenylalanine + 2-Oxoglutarate <=> Phenylpyruvate + L-Glutamate (R00694, EC 2.6.1.1). Catalysed by aspartate aminotransferase: TPChic_0223.
* trans,trans-Farnesyl diphosphate <=> di-trans,poly-cis-Undecaprenyl diphosphate. trans,trans-Farnesyl diphosphate + 8 Isopentenyl diphosphate <=> di-trans,poly-cis-Undecaprenyl diphosphate + 8 Diphosphate (R06447, EC 2.5.1.31). Catalysed by undecaprenyl diphosphate synthase: uppS (TPChic_0603).
* trans,trans-Farnesyl diphosphate <=> all-trans-Octaprenyl diphosphate. trans,trans-Farnesyl diphosphate + 5 Isopentenyl diphosphate <=> all-trans-Octaprenyl diphosphate + 5 Diphosphate (R09248, EC 2.5.1.90). Catalysed by octaprenyl-diphosphate synthase: TPChic_0683.
* L-Aspartate <=> Oxaloacetate. L-Aspartate + 2-Oxoglutarate <=> Oxaloacetate + L-Glutamate (R00355, EC 2.6.1.1). Catalysed by aspartate aminotransferase: TPChic_0223.
* Pyruvate <=> Acetyl-CoA. 2 Reduced ferredoxin + Acetyl-CoA + CO2 + 2 H+ <=> 2 Oxidized ferredoxin + Pyruvate + CoA (R01196, EC 1.2.7.1). Catalysed by pyruvate-ferredoxin/flavodoxin oxidoreductase: nifJ (TPChic_0939).
* Oxaloacetate <=> Phosphoenolpyruvate. GTP + Oxaloacetate <=> GDP + Phosphoenolpyruvate + CO2 (R00431, EC 4.1.1.32). Catalysed by phosphoenolpyruvate carboxykinase (GTP): TPChic_0122.
* Oxaloacetate <=> Phosphoenolpyruvate. ITP + Oxaloacetate <=> IDP + Phosphoenolpyruvate + CO2 (R00726, EC 4.1.1.32). Catalysed by phosphoenolpyruvate carboxykinase (GTP): TPChic_0122.
* L-Tyrosine <=> 3-(4-Hydroxyphenyl)pyruvate. L-Tyrosine + 2-Oxoglutarate <=> 3-(4-Hydroxyphenyl)pyruvate + L-Glutamate (R00734, EC 2.6.1.1). Catalysed by aspartate aminotransferase: TPChic_0223.
* Dimethylallyl diphosphate <=> tRNA containing 6-isopentenyladenosine. Dimethylallyl diphosphate + tRNA adenine <=> Diphosphate + tRNA containing 6-isopentenyladenosine (R01122, EC 2.5.1.75). Catalysed by tRNA dimethylallyltransferase: miaA (TPChic_0637).
* Dimethylallyl diphosphate <=> 1-Hydroxy-2-methyl-2-butenyl 4-diphosphate. Dimethylallyl diphosphate + 2 Oxidized ferredoxin + H2O <=> 1-Hydroxy-2-methyl-2-butenyl 4-diphosphate + 2 Reduced ferredoxin + 2 H+ (R08210, EC 1.17.7.4). Catalysed by 4-hydroxy-3-methylbut-2-en-1-yl diphosphate reductase: ispH.
* L-Glutamate <=> 2-Oxoglutarate. 2 L-Glutamate + NADP+ <=> L-Glutamine + 2-Oxoglutarate + NADPH + H+ (R00114, EC 1.4.1.13). Catalysed by glutamate synthase (NADPH) small chain: gltA (TPChic_0735).
* L-Glutamate <=> L-Glutamyl 5-phosphate. ATP + L-Glutamate <=> ADP + L-Glutamyl 5-phosphate (R00239, EC 2.7.2.11). Catalysed by glutamate 5-kinase: proB (TPChic_0351).
* 3-Phospho-D-glycerate <=> 3-Phospho-D-glyceroyl phosphate. ATP + 3-Phospho-D-glycerate <=> ADP + 3-Phospho-D-glyceroyl phosphate (R01512, EC 2.7.2.3). Catalysed by phosphoglycerate kinase: pgk (TPChic_0538).
* 2-Phospho-D-glycerate <=> Phosphoenolpyruvate. 2-Phospho-D-glycerate <=> Phosphoenolpyruvate + H2O (R00658, EC 4.2.1.11). Catalysed by enolase 1/2/3: eno (TPChic_0817).
* 2-Phospho-D-glycerate <=> 3-Phospho-D-glycerate (R01518, EC 5.4.2.11). Catalysed by 2,3-bisphosphoglycerate-dependent phosphoglycerate mutase: TPChic_0168.
* Phosphatidate <=> CDP-diacylglycerol. CTP + Phosphatidate <=> Diphosphate + CDP-diacylglycerol (R01799, EC 2.7.7.41). Catalysed by phosphatidate cytidylyltransferase: cdsA (TPChic_0602).
* Phosphatidate <=> 1-Acyl-sn-glycerol 3-phosphate. Phosphatidate + CoA <=> 1-Acyl-sn-glycerol 3-phosphate + Acyl-CoA (R02241, EC 2.3.1.51). Catalysed by 1-acyl-sn-glycerol-3-phosphate acyltransferase: TPChic_0361.
* ADP <=> ATP. ATP + NDP <=> ADP + Nucleoside triphosphate (R00331, EC 2.7.4.6). Catalysed by nucleoside-diphosphate kinase: TPChic_1010.
* L-Glutamate 5-semialdehyde <=> L-Glutamyl 5-phosphate. L-Glutamate 5-semialdehyde + Orthophosphate + NADP+ <=> L-Glutamyl 5-phosphate + NADPH + H+ (R03313, EC 1.2.1.41). Catalysed by glutamate-5-semialdehyde dehydrogenase: proA (TPChic_0350).
* sn-Glycerol 3-phosphate <=> Glycerone phosphate. sn-Glycerol 3-phosphate + NAD+ <=> Glycerone phosphate + NADH + H+ (R00842, EC 1.1.1.94). Catalysed by glycerol-3-phosphate dehydrogenase (NAD(P)+): TPChic_1009.
* sn-Glycerol 3-phosphate <=> Glycerone phosphate. sn-Glycerol 3-phosphate + NADP+ <=> Glycerone phosphate + NADPH + H+ (R00844, EC 1.1.1.94). Catalysed by glycerol-3-phosphate dehydrogenase (NAD(P)+): TPChic_1009.
* D-Ribulose 5-phosphate <=> D-Xylulose 5-phosphate (R01529, EC 5.1.3.1). Catalysed by ribulose-phosphate 3-epimerase: rpe (TPChic_0945).
* D-Fructose 6-phosphate <=> D-Fructose 1,6-bisphosphate. ATP + D-Fructose 6-phosphate <=> ADP + D-Fructose 1,6-bisphosphate (R00756, EC 2.7.1.11). Catalysed by 6-phosphofructokinase 1: TPChic_0108.
* D-Fructose 1,6-bisphosphate <=> Glycerone phosphate + D-Glyceraldehyde 3-phosphate (R01068, EC 4.1.2.13). Catalysed by fructose-bisphosphate aldolase, class II: fba (TPChic_0662).
* D-Glyceraldehyde 3-phosphate <=> Glycerone phosphate (R01015, EC 5.3.1.1). Catalysed by triosephosphate isomerase (TIM): tpiA (TPChic_0537).
* D-Glyceraldehyde 3-phosphate <=> 3-Phospho-D-glyceroyl phosphate. D-Glyceraldehyde 3-phosphate + Orthophosphate + NAD+ <=> 3-Phospho-D-glyceroyl phosphate + NADH + H+ (R01061, EC 1.2.1.12). Catalysed by glyceraldehyde 3-phosphate dehydrogenase (phosphorylating): gap (TPChic_0844).
* D-Glyceraldehyde 3-phosphate + D-Fructose 6-phosphate <=> D-Erythrose 4-phosphate + D-Xylulose 5-phosphate. D-Fructose 6-phosphate + D-Glyceraldehyde 3-phosphate <=> D-Erythrose 4-phosphate + D-Xylulose 5-phosphate (R01067, EC 2.2.1.1). Catalysed by transketolase: tkt (TPChic_0560).
* D-Glyceraldehyde 3-phosphate + Sedoheptulose 7-phosphate <=> D-Xylulose 5-phosphate + D-Ribose 5-phosphate. Sedoheptulose 7-phosphate + D-Glyceraldehyde 3-phosphate <=> D-Ribose 5-phosphate + D-Xylulose 5-phosphate (R01641, EC 2.2.1.1). Catalysed by transketolase: tkt.
* D-Ribose 5-phosphate <=> 5-Phospho-alpha-D-ribose 1-diphosphate. ATP + D-Ribose 5-phosphate <=> AMP + 5-Phospho-alpha-D-ribose 1-diphosphate (R01049, EC 2.7.6.1). Catalysed by ribose-phosphate pyrophosphokinase: TPChic_0294.
* D-Ribose 5-phosphate <=> D-Ribulose 5-phosphate (R01056, EC 5.3.1.6). Catalysed by ribose 5-phosphate isomerase A: rpiA (TPChic_0616).
* D-Fructose 6-phosphate <=> D-Fructose 1,6-bisphosphate. Diphosphate + D-Fructose 6-phosphate <=> Orthophosphate + D-Fructose 1,6-bisphosphate (R00764, EC 2.7.1.90). Catalysed by diphosphate-dependent phosphofructokinase: TPChic_0542.
* D-Glucose 1-phosphate <=> alpha-D-Glucose 6-phosphate (R00959, EC 5.4.2.2). Catalysed by phosphoglucomutase: TPChic_0642.
* alpha-D-Glucose 6-phosphate <=> beta-D-Glucose 6-phosphate (R02739, EC 5.3.1.9). Catalysed by glucose-6-phosphate isomerase: pgi (TPChic_0475).
* beta-D-Glucose 6-phosphate <=> D-Glucono-1,5-lactone 6-phosphate. beta-D-Glucose 6-phosphate + NADP+ <=> D-Glucono-1,5-lactone 6-phosphate + NADPH + H+ (R02736, EC 1.1.1.363, 1.1.1.49). Catalysed by glucose-6-phosphate 1-dehydrogenase: zwf (TPChic_0478).
* 6-Phospho-D-gluconate <=> D-Ribulose 5-phosphate. 6-Phospho-D-gluconate + NADP+ <=> D-Ribulose 5-phosphate + CO2 + NADPH + H+ (R01528, EC 1.1.1.44). Catalysed by 6-phosphogluconate dehydrogenase: gnd (TPChic_0331).
* 6-Phospho-D-gluconate <=> D-Ribulose 5-phosphate. 6-Phospho-D-gluconate + NAD+ <=> D-Ribulose 5-phosphate + CO2 + NADH + H+ (R10221, EC 1.1.1.343). Catalysed by 6-phosphogluconate dehydrogenase: gnd.
* beta-D-Glucose 6-phosphate <=> D-Glucono-1,5-lactone 6-phosphate. beta-D-Glucose 6-phosphate + NAD+ <=> D-Glucono-1,5-lactone 6-phosphate + NADH + H+ (R10907, EC 1.1.1.363). Catalysed by glucose-6-phosphate 1-dehydrogenase: zwf.
* alpha-D-Glucose 6-phosphate <=> beta-D-Fructose 6-phosphate (R02740, EC 5.3.1.9). Catalysed by glucose-6-phosphate isomerase: pgi.
* alpha-D-Glucose 6-phosphate <=> D-Fructose 6-phosphate (R13199, EC 5.3.1.9). Catalysed by glucose-6-phosphate isomerase: pgi.
* D-Glucose 1-phosphate <=> D-Glucose 6-phosphate (R08639, EC 5.4.2.2). Catalysed by phosphoglucomutase: TPChic_0642.
* D-Glucose 6-phosphate <=> D-Glucose. ATP + D-Glucose <=> ADP + D-Glucose 6-phosphate (R00299, EC 2.7.1.1). Catalysed by hexokinase: TPChic_0505.
* D-Glucose 6-phosphate <=> D-Fructose 6-phosphate (R00771, EC 5.3.1.9). Catalysed by glucose-6-phosphate isomerase: pgi.
* Aminofructose 6-phosphate <=> Iminoerythrose 4-phosphate. Aminofructose 6-phosphate + D-Ribose 5-phosphate <=> Iminoerythrose 4-phosphate + Sedoheptulose 7-phosphate (R06590, EC 2.2.1.1). Catalysed by transketolase: tkt.
* AMP <=> ADP. ATP + AMP <=> 2 ADP (R00127, EC 2.7.4.3). Catalysed by adenylate kinase: TPChic_0595.
* Xanthosine 5'-phosphate <=> Xanthosine. Xanthosine 5'-phosphate + H2O <=> Xanthosine + Orthophosphate (R02719, EC 3.1.3.5). Catalysed by 5'/3'-nucleotidase: TPChic_0419; 5'-nucleotidase / UDP-sugar diphosphatase: nadN (TPChic_0104).
* Xanthosine <=> Xanthine. Xanthosine + Orthophosphate <=> Xanthine + alpha-D-Ribose 1-phosphate (R02297, EC 2.4.2.1). Catalysed by purine-nucleoside phosphorylase: deoD (TPChic_0734).
* L-Asparagine <=> L-Aspartate. ATP + L-Aspartate + Ammonia <=> AMP + Diphosphate + L-Asparagine (R00483, EC 6.3.1.1). Catalysed by aspartate--ammonia ligase: asnA (TPChic_0556).
* beta-D-Glucose <=> beta-D-Glucose 6-phosphate. ATP + beta-D-Glucose <=> ADP + beta-D-Glucose 6-phosphate (R01600, EC 2.7.1.1). Catalysed by hexokinase: TPChic_0505.
* Apo-[acyl-carrier protein] <=> Acyl-carrier protein. CoA + Apo-[acyl-carrier protein] <=> Adenosine 3',5'-bisphosphate + Acyl-carrier protein (R01625, EC 2.7.8.7). Catalysed by holo-[acyl-carrier protein] synthase: acpS (TPChic_0828).
* alpha-D-Glucose <=> alpha-D-Glucose 6-phosphate. ATP + alpha-D-Glucose <=> ADP + alpha-D-Glucose 6-phosphate (R01786, EC 2.7.1.1). Catalysed by hexokinase: TPChic_0505.
* D-Fructose <=> D-Fructose 6-phosphate. ATP + D-Fructose <=> ADP + D-Fructose 6-phosphate (R00760, EC 2.7.1.1). Catalysed by hexokinase: TPChic_0505.

Other genes on the map:
* TPChic_0746: pyruvate, phosphate dikinase [K01006; EC 2.7.9.1]

The pathway described above: Biosynthesis of secondary metabolites - Treponema pallidum subsp. pallidum Chicago
KEGG pathway tph01110
Class: Pathway map
